One subsystem of AGORA2 Escherichia coli 2 3916, a genome-scale metabolic model of Escherichia coli 2 3916, version 2.01: 1161 reactions (part 6 of 6).

- SCH 57871 Glucuronide [extracellular space] ⇌ SCH 57871 Glucuronide [periplasm]. SCH 57871 Glucuronide diffusion extracellular to periplasm, no gene assigned.
- proton [periplasm] + SCH 57871 Glucuronide [periplasm] → proton [cytosol] + SCH 57871 Glucuronide [cytosol]. Glucuronate transport in via proton symport SCH 57871 Glucuronide, periplasmatic, no gene assigned.
- SCH 57871 [cytosol] → SCH 57871 [periplasm]. beta-glucuronidase reaction product export SCH 57871, periplasmatic, no gene assigned.
- SCH 57871 [extracellular space] ⇌ SCH 57871 [periplasm]. SCH 57871 diffusion extracellular to periplasm, no gene assigned.
- selenite [extracellular space] ⇌ selenite [periplasm]. selenite diffusion extracellular to periplasm, no gene assigned.
- selenate [extracellular space] ⇌ selenate [periplasm]. selenate diffusion extracellular to periplasm, no gene assigned.
- D-serine [extracellular space] ⇌ D-serine [periplasm]. D-serine diffusion extracellular to periplasm, no gene assigned.
- proton [periplasm] + D-serine [periplasm] ⇌ proton [cytosol] + D-serine [cytosol]. d_Serine transport via proton symport, periplasmatic, no gene assigned.
- L-serine [extracellular space] ⇌ L-serine [periplasm]. L-serine diffusion extracellular to periplasm, no gene assigned.
- proton [periplasm] + L-serine [periplasm] → proton [cytosol] + L-serine [cytosol]. Major Facilitator (Mfs) Tcdb:2.A.18.8.1, periplasmatic, no gene assigned.
- L-serine [periplasm] ⇌ L-serine [cytosol]. Major Facilitator (Mfs) Tcdb:2.A.1.44.1, periplasmatic, no gene assigned.
- Nw 1689 Acyl Glucuronide [extracellular space] ⇌ Nw 1689 Acyl Glucuronide [periplasm]. Nw 1689 Acyl Glucuronide diffusion extracellular to periplasm, no gene assigned.
- proton [periplasm] + Nw 1689 Acyl Glucuronide [periplasm] → proton [cytosol] + Nw 1689 Acyl Glucuronide [cytosol]. Glucuronate transport in via proton symport Nw 1689 Acyl Glucuronide, periplasmatic, no gene assigned.
- Nw 1689 (N-Dealkylated Safinamide) [cytosol] → Nw 1689 (N-Dealkylated Safinamide) [periplasm]. beta-glucuronidase reaction product export Nw 1689 (N-Dealkylated Safinamide), periplasmatic, no gene assigned.
- Nw 1689 (N-Dealkylated Safinamide) [extracellular space] ⇌ Nw 1689 (N-Dealkylated Safinamide) [periplasm]. Nw 1689 (N-Dealkylated Safinamide) diffusion extracellular to periplasm, no gene assigned.
- Sulfathiazole Glucuronide [extracellular space] ⇌ Sulfathiazole Glucuronide [periplasm]. Sulfathiazole Glucuronide diffusion extracellular to periplasm, no gene assigned.
- proton [periplasm] + Sulfathiazole Glucuronide [periplasm] → proton [cytosol] + Sulfathiazole Glucuronide [cytosol]. Glucuronate transport in via proton symport Sulfathiazole Glucuronide, periplasmatic, no gene assigned.
- Sulfathiazole [cytosol] → Sulfathiazole [periplasm]. beta-glucuronidase reaction product export Sulfathiazole, periplasmatic, no gene assigned.
- Sulfathiazole [extracellular space] ⇌ Sulfathiazole [periplasm]. Sulfathiazole diffusion extracellular to periplasm, no gene assigned.
- Siroheme [extracellular space] ⇌ Siroheme [periplasm]. Siroheme diffusion extracellular to periplasm, no gene assigned.
- ATP [cytosol] + Water [cytosol] + Siroheme [periplasm] → ADP [cytosol] + proton [cytosol] + hydrogenphosphate [cytosol] + Siroheme [cytosol]. Siroheme transport via ABC system, periplasmatic, no gene assigned.
- simvastatin-acyl-glucuronide [extracellular space] ⇌ simvastatin-acyl-glucuronide [periplasm]. simvastatin-acyl-glucuronide diffusion extracellular to periplasm, no gene assigned.
- proton [periplasm] + simvastatin-acyl-glucuronide [periplasm] → proton [cytosol] + simvastatin-acyl-glucuronide [cytosol]. Glucuronate transport in via proton symport simvastatin-acyl-glucuronide, periplasmatic, no gene assigned.
- 2-Sulfamoylacetylphenol Glucuronide [extracellular space] ⇌ 2-Sulfamoylacetylphenol Glucuronide [periplasm]. 2-Sulfamoylacetylphenol Glucuronide diffusion extracellular to periplasm, no gene assigned.
- proton [periplasm] + 2-Sulfamoylacetylphenol Glucuronide [periplasm] → proton [cytosol] + 2-Sulfamoylacetylphenol Glucuronide [cytosol]. Glucuronate transport in via proton symport 2-Sulfamoylacetylphenol Glucuronide, periplasmatic, no gene assigned.
- 2-Sulfamoylacetylphenol [cytosol] → 2-Sulfamoylacetylphenol [periplasm]. beta-glucuronidase reaction product export 2-Sulfamoylacetylphenol, periplasmatic, no gene assigned.
- 2-Sulfamoylacetylphenol [extracellular space] ⇌ 2-Sulfamoylacetylphenol [periplasm]. 2-Sulfamoylacetylphenol diffusion extracellular to periplasm, no gene assigned.
- simvastatin dihydroxy acid form [cytosol] → simvastatin dihydroxy acid form [periplasm]. beta-glucuronidase reaction product export simvastatin dihydroxy acid form, periplasmatic, no gene assigned.
- simvastatin dihydroxy acid form [extracellular space] ⇌ simvastatin dihydroxy acid form [periplasm]. simvastatin dihydroxy acid form diffusion extracellular to periplasm, no gene assigned.
- SN38 glucuronide [extracellular space] ⇌ SN38 glucuronide [periplasm]. SN38 glucuronide diffusion extracellular to periplasm, no gene assigned.
- proton [periplasm] + SN38 glucuronide [periplasm] → proton [cytosol] + SN38 glucuronide [cytosol]. Glucuronate transport in via proton symport SN38 glucuronide, periplasmatic, no gene assigned.
- SN-38 [cytosol] → SN-38 [periplasm]. beta-glucuronidase reaction product export SN-38 (active metabolite of irinotecan), periplasmatic, no gene assigned.
- SN-38 [extracellular space] ⇌ SN-38 [periplasm]. SN-38 diffusion extracellular to periplasm, no gene assigned.
- sulfate [extracellular space] ⇌ sulfate [periplasm]. sulfate diffusion extracellular to periplasm, no gene assigned.
- proton [periplasm] + sulfate [periplasm] ⇌ proton [cytosol] + sulfate [cytosol]. sulfate transport in via proton symport, periplasmatic, no gene assigned.
- ATP [cytosol] + Water [cytosol] + sulfate [periplasm] → ADP [cytosol] + proton [cytosol] + hydrogenphosphate [cytosol] + sulfate [cytosol]. sulfate transport via ABC system, periplasmatic (EC 3.6.3.25), no gene assigned.
- Spermidine [extracellular space] ⇌ Spermidine [periplasm]. Spermidine diffusion extracellular to periplasm, no gene assigned.
- ATP [cytosol] + Water [cytosol] + Spermidine [periplasm] → ADP [cytosol] + proton [cytosol] + hydrogenphosphate [cytosol] + Spermidine [cytosol]. spermidine transport via ABC system, periplasmatic (EC 3.6.3.31), no gene assigned.
- Sulfinpyrazone Glucuronide [extracellular space] ⇌ Sulfinpyrazone Glucuronide [periplasm]. Sulfinpyrazone Glucuronide diffusion extracellular to periplasm, no gene assigned.
- proton [periplasm] + Sulfinpyrazone Glucuronide [periplasm] → proton [cytosol] + Sulfinpyrazone Glucuronide [cytosol]. Glucuronate transport in via proton symport Sulfinpyrazone Glucuronide, periplasmatic, no gene assigned.
- Sulfinpyrazone Sulfone Glucuronide [extracellular space] ⇌ Sulfinpyrazone Sulfone Glucuronide [periplasm]. Sulfinpyrazone Sulfone Glucuronide diffusion extracellular to periplasm, no gene assigned.
- proton [periplasm] + Sulfinpyrazone Sulfone Glucuronide [periplasm] → proton [cytosol] + Sulfinpyrazone Sulfone Glucuronide [cytosol]. Glucuronate transport in via proton symport Sulfinpyrazone Sulfone Glucuronide, periplasmatic, no gene assigned.
- Sulfinpyrazone Sulfone [cytosol] → Sulfinpyrazone Sulfone [periplasm]. beta-glucuronidase reaction product export Sulfinpyrazone Sulfone, periplasmatic, no gene assigned.
- Sulfinpyrazone Sulfone [extracellular space] ⇌ Sulfinpyrazone Sulfone [periplasm]. Sulfinpyrazone Sulfone diffusion extracellular to periplasm, no gene assigned.
- Sulfinpyrazone [cytosol] → Sulfinpyrazone [periplasm]. beta-glucuronidase reaction product export Sulfinpyrazone, periplasmatic, no gene assigned.
- Sulfinpyrazone [extracellular space] ⇌ Sulfinpyrazone [periplasm]. Sulfinpyrazone diffusion extracellular to periplasm, no gene assigned.
- Sitagliptin M3 (Ether Glucuronide Conjugate Of A Hydroxylated Derivative) [extracellular space] ⇌ Sitagliptin M3 (Ether Glucuronide Conjugate Of A Hydroxylated Derivative) [periplasm]. Sitagliptin M3 (Ether Glucuronide Conjugate Of A Hydroxylated Derivative) diffusion extracellular to periplasm, no gene assigned.
- proton [periplasm] + Sitagliptin M3 (Ether Glucuronide Conjugate Of A Hydroxylated Derivative) [periplasm] → proton [cytosol] + Sitagliptin M3 (Ether Glucuronide Conjugate Of A Hydroxylated Derivative) [cytosol]. Glucuronate transport in via proton symport Sitagliptin M3 (Ether Glucuronide Conjugate Of A Hydroxylated Derivative), periplasm... <Preview truncated at 128 characters>, no gene assigned.
- Sitagliptin M4 (N-Carbomyl Glucuronide Conjugate) [extracellular space] ⇌ Sitagliptin M4 (N-Carbomyl Glucuronide Conjugate) [periplasm]. Sitagliptin M4 (N-Carbomyl Glucuronide Conjugate) diffusion extracellular to periplasm, no gene assigned.
- proton [periplasm] + Sitagliptin M4 (N-Carbomyl Glucuronide Conjugate) [periplasm] → proton [cytosol] + Sitagliptin M4 (N-Carbomyl Glucuronide Conjugate) [cytosol]. Glucuronate transport in via proton symport Sitagliptin M4 (N-Carbomyl Glucuronide Conjugate), periplasmatic, no gene assigned.
- Sitagliptin [cytosol] → Sitagliptin [periplasm]. beta-glucuronidase reaction product export Sitagliptin, periplasmatic, no gene assigned.
- Sitagliptin [extracellular space] ⇌ Sitagliptin [periplasm]. Sitagliptin diffusion extracellular to periplasm, no gene assigned.
- Stachyose [extracellular space] ⇌ Stachyose [periplasm]. Stachyose diffusion extracellular to periplasm, no gene assigned.
- ATP [cytosol] + Water [cytosol] + Stachyose [periplasm] → ADP [cytosol] + proton [cytosol] + hydrogenphosphate [cytosol] + Stachyose [cytosol]. stachyose transport via ABC system (import), periplasmatic, no gene assigned.
- Sucrose [extracellular space] ⇌ Sucrose [periplasm]. Sucrose diffusion extracellular to periplasm, no gene assigned.
- Phosphoenolpyruvate [cytosol] + Sucrose [periplasm] → Pyruvate [cytosol] + Sucrose 6-phosphate [cytosol]. sucrose transport via PEP:Pyr PTS, periplasmatic, no gene assigned.
- sulfoacetate [extracellular space] ⇌ sulfoacetate [periplasm]. sulfoacetate diffusion extracellular to periplasm, no gene assigned.
- ATP [cytosol] + Water [cytosol] + sulfoacetate [periplasm] → ADP [cytosol] + proton [cytosol] + hydrogenphosphate [cytosol] + sulfoacetate [cytosol]. sulfoacetate transport via ABC system, periplasmatic, no gene assigned.
- S-4-Hydroxywarfarin Glucuronate [extracellular space] ⇌ S-4-Hydroxywarfarin Glucuronate [periplasm]. S-4-Hydroxywarfarin Glucuronate diffusion extracellular to periplasm, no gene assigned.
- S-4-Hydroxywarfarin Glucuronate [periplasm] + proton [periplasm] → S-4-Hydroxywarfarin Glucuronate [cytosol] + proton [cytosol]. Glucuronate transport in via proton symport S-4-Hydroxywarfarin Glucuronate, periplasmatic, no gene assigned.
- S-4-Hydroxywarfarin [cytosol] → S-4-Hydroxywarfarin [periplasm]. beta-glucuronidase reaction product export S-4-Hydroxywarfarin, periplasmatic, no gene assigned.
- S-4-Hydroxywarfarin [extracellular space] ⇌ S-4-Hydroxywarfarin [periplasm]. S-4-Hydroxywarfarin diffusion extracellular to periplasm, no gene assigned.
- S-6-Hydroxywarfarin Glucuronate [extracellular space] ⇌ S-6-Hydroxywarfarin Glucuronate [periplasm]. S-6-Hydroxywarfarin Glucuronate diffusion extracellular to periplasm, no gene assigned.
- S-6-Hydroxywarfarin Glucuronate [periplasm] + proton [periplasm] → S-6-Hydroxywarfarin Glucuronate [cytosol] + proton [cytosol]. Glucuronate transport in via proton symport S-6-Hydroxywarfarin Glucuronate, periplasmatic, no gene assigned.
- S-6-Hydroxywarfarin [cytosol] → S-6-Hydroxywarfarin [periplasm]. beta-glucuronidase reaction product export S-6-Hydroxywarfarin, periplasmatic, no gene assigned.
- S-6-Hydroxywarfarin [extracellular space] ⇌ S-6-Hydroxywarfarin [periplasm]. S-6-Hydroxywarfarin diffusion extracellular to periplasm, no gene assigned.
- D-Tagaturonate [extracellular space] ⇌ D-Tagaturonate [periplasm]. D-Tagaturonate diffusion extracellular to periplasm, no gene assigned.
- ATP [cytosol] + Water [cytosol] + D-Tagaturonate [periplasm] → ADP [cytosol] + proton [cytosol] + hydrogenphosphate [cytosol] + D-Tagaturonate [cytosol]. D-Tagaturonate transport via ABC system, periplasmatic, no gene assigned.
- N-(2-Methyl-3-Chlorophenyl)-Anthranilic Acid [extracellular space] ⇌ N-(2-Methyl-3-Chlorophenyl)-Anthranilic Acid [periplasm]. N-(2-Methyl-3-Chlorophenyl)-Anthranilic Acid diffusion extracellular to periplasm, no gene assigned.
- proton [periplasm] + N-(2-Methyl-3-Chlorophenyl)-Anthranilic Acid [periplasm] → proton [cytosol] + N-(2-Methyl-3-Chlorophenyl)-Anthranilic Acid [cytosol]. Glucuronate transport in via proton symport N-(2-Methyl-3-Chlorophenyl)-Anthranilic Acid, periplasmatic, no gene assigned.
- Taurine [extracellular space] ⇌ Taurine [periplasm]. Taurine diffusion extracellular to periplasm, no gene assigned.
- ATP [cytosol] + Water [cytosol] + Taurine [periplasm] → ADP [cytosol] + proton [cytosol] + hydrogenphosphate [cytosol] + Taurine [cytosol]. taurine transport via ABC system, periplasmatic (EC 3.6.3.36), no gene assigned.
- taurocholate [extracellular space] ⇌ taurocholate [periplasm]. Taurocholate diffusion extracellular to periplasm, no gene assigned.
- taurochenodeoxycholate [extracellular space] ⇌ taurochenodeoxycholate [periplasm]. taurochenodeoxycholate diffusion extracellular to periplasm, no gene assigned.
- Taurodeoxycholic acid [extracellular space] ⇌ Taurodeoxycholic acid [periplasm]. Taurodeoxycholic acid diffusion extracellular to periplasm, no gene assigned.
- Troglitazone Glucuronide [extracellular space] ⇌ Troglitazone Glucuronide [periplasm]. Troglitazone Glucuronide diffusion extracellular to periplasm, no gene assigned.
- proton [periplasm] + Troglitazone Glucuronide [periplasm] → proton [cytosol] + Troglitazone Glucuronide [cytosol]. Glucuronate transport in via proton symport Troglitazone Glucuronide, periplasmatic, no gene assigned.
- Troglitazone [cytosol] → Troglitazone [periplasm]. beta-glucuronidase reaction product export Troglitazone, periplasmatic, no gene assigned.
- Troglitazone [extracellular space] ⇌ Troglitazone [periplasm]. Troglitazone diffusion extracellular to periplasm, no gene assigned.
- 5,6,7,8-Tetrahydrofolate [cytosol] → 5,6,7,8-Tetrahydrofolate [periplasm]. Tetrahydrofolate secretion, periplasmatic, no gene assigned.
- 5,6,7,8-Tetrahydrofolate [extracellular space] ⇌ 5,6,7,8-Tetrahydrofolate [periplasm]. 5,6,7,8-Tetrahydrofolate diffusion extracellular to periplasm, no gene assigned.
- Thiamin [extracellular space] ⇌ Thiamin [periplasm]. Thiamin diffusion extracellular to periplasm, no gene assigned.
- ATP [cytosol] + Water [cytosol] + Thiamin [periplasm] → ADP [cytosol] + proton [cytosol] + hydrogenphosphate [cytosol] + Thiamin [cytosol]. thiamine transport via ABC system, periplasmatic, no gene assigned.
- Thiamin [cytosol] → Thiamin [periplasm]. Thiamine export via diffusion, periplasmatic, no gene assigned.
- L-threonine [extracellular space] ⇌ L-threonine [periplasm]. L-threonine diffusion extracellular to periplasm, no gene assigned.
- proton [periplasm] + L-threonine [periplasm] ⇌ proton [cytosol] + L-threonine [cytosol]. L-threonine reversible transport via proton symport, periplasmatic, no gene assigned.
- thiomethyl-sulphoxide-conjugate-acetaminophen [cytosol] → thiomethyl-sulphoxide-conjugate-acetaminophen [periplasm]. beta-glucuronidase reaction product export thiomethyl-sulphoxide-conjugate-acetaminophen, periplasmatic, no gene assigned.
- thiomethyl-sulphoxide-conjugate-acetaminophen [extracellular space] ⇌ thiomethyl-sulphoxide-conjugate-acetaminophen [periplasm]. thiomethyl-sulphoxide-conjugate-acetaminophen diffusion extracellular to periplasm, no gene assigned.
- Thymidine [extracellular space] ⇌ Thymidine [periplasm]. Thymidine diffusion extracellular to periplasm, no gene assigned.
- proton [periplasm] + Thymidine [periplasm] ⇌ proton [cytosol] + Thymidine [cytosol]. Thymidine Transport in via Proton Symport Reversible, periplasmatic, no gene assigned.
- Sodium [periplasm] + Thymidine [periplasm] → Sodium [cytosol] + Thymidine [cytosol]. Thymidine Transport in via Sodium Symport, periplasmatic, no gene assigned.
- Tolfenamic Acid 1A [cytosol] → Tolfenamic Acid 1A [periplasm]. beta-glucuronidase reaction product export Tolfenamic Acid 1A, periplasmatic, no gene assigned.
- Tolfenamic Acid 1A [extracellular space] ⇌ Tolfenamic Acid 1A [periplasm]. Tolfenamic Acid 1A diffusion extracellular to periplasm, no gene assigned.
- Tolfenamic Acid 1B [cytosol] → Tolfenamic Acid 1B [periplasm]. beta-glucuronidase reaction product export Tolfenamic Acid 1B, periplasmatic, no gene assigned.
- Tolfenamic Acid 1B [extracellular space] ⇌ Tolfenamic Acid 1B [periplasm]. Tolfenamic Acid 1B diffusion extracellular to periplasm, no gene assigned.
- Tolfenamic Acid 1X [cytosol] → Tolfenamic Acid 1X [periplasm]. beta-glucuronidase reaction product export Tolfenamic Acid 1X, periplasmatic, no gene assigned.
- Tolfenamic Acid 1X [extracellular space] ⇌ Tolfenamic Acid 1X [periplasm]. Tolfenamic Acid 1X diffusion extracellular to periplasm, no gene assigned.
- Tolfenamic Acid 2A [cytosol] → Tolfenamic Acid 2A [periplasm]. beta-glucuronidase reaction product export Tolfenamic Acid 2A, periplasmatic, no gene assigned.
- Tolfenamic Acid 2A [extracellular space] ⇌ Tolfenamic Acid 2A [periplasm]. Tolfenamic Acid 2A diffusion extracellular to periplasm, no gene assigned.
- Tolfenamic Acid 2 [cytosol] → Tolfenamic Acid 2 [periplasm]. beta-glucuronidase reaction product export Tolfenamic Acid 2, periplasmatic, no gene assigned.
- Tolfenamic Acid 2 [extracellular space] ⇌ Tolfenamic Acid 2 [periplasm]. Tolfenamic Acid 2 diffusion extracellular to periplasm, no gene assigned.
- Tolfenamic Acid 3 [cytosol] → Tolfenamic Acid 3 [periplasm]. beta-glucuronidase reaction product export Tolfenamic Acid 3, periplasmatic, no gene assigned.
- Tolfenamic Acid 3 [extracellular space] ⇌ Tolfenamic Acid 3 [periplasm]. Tolfenamic Acid 3 diffusion extracellular to periplasm, no gene assigned.
- Tolfenamic Acid 4 [cytosol] → Tolfenamic Acid 4 [periplasm]. beta-glucuronidase reaction product export Tolfenamic Acid 4, periplasmatic, no gene assigned.
- Tolfenamic Acid 4 [extracellular space] ⇌ Tolfenamic Acid 4 [periplasm]. Tolfenamic Acid 4 diffusion extracellular to periplasm, no gene assigned.
- N-(2-Hydroxymethyl-3-Chlorophenyl)-Anthranilic Acid [extracellular space] ⇌ N-(2-Hydroxymethyl-3-Chlorophenyl)-Anthranilic Acid [periplasm]. N-(2-Hydroxymethyl-3-Chlorophenyl)-Anthranilic Acid  diffusion extracellular to periplasm, no gene assigned.
- proton [periplasm] + N-(2-Hydroxymethyl-3-Chlorophenyl)-Anthranilic Acid [periplasm] → proton [cytosol] + N-(2-Hydroxymethyl-3-Chlorophenyl)-Anthranilic Acid [cytosol]. Glucuronate transport in via proton symport N-(2-Hydroxymethyl-3-Chlorophenyl)-Anthranilic Acid, periplasmatic, no gene assigned.
- N-(2-Hydroxymethyl-3-Chloro-4-Hydroxyphenyl)-Anthranilic Acid [extracellular space] ⇌ N-(2-Hydroxymethyl-3-Chloro-4-Hydroxyphenyl)-Anthranilic Acid [periplasm]. N-(2-Hydroxymethyl-3-Chloro-4-Hydroxyphenyl)-Anthranilic Acid  diffusion extracellular to periplasm, no gene assigned.
- proton [periplasm] + N-(2-Hydroxymethyl-3-Chloro-4-Hydroxyphenyl)-Anthranilic Acid [periplasm] → proton [cytosol] + N-(2-Hydroxymethyl-3-Chloro-4-Hydroxyphenyl)-Anthranilic Acid [cytosol]. Glucuronate transport in via proton symport N-(2-Hydroxymethyl-3-Chloro-4-Hydroxyphenyl)-Anthranilic Acid, periplasmatic, no gene assigned.
- N-(2-Formyl-3-Chlorophenyl) Anthranilic Acid [extracellular space] ⇌ N-(2-Formyl-3-Chlorophenyl) Anthranilic Acid [periplasm]. N-(2-Formyl-3-Chlorophenyl) Anthranilic Acid  diffusion extracellular to periplasm, no gene assigned.
- proton [periplasm] + N-(2-Formyl-3-Chlorophenyl) Anthranilic Acid [periplasm] → proton [cytosol] + N-(2-Formyl-3-Chlorophenyl) Anthranilic Acid [cytosol]. Glucuronate transport in via proton symport N-(2-Formyl-3-Chlorophenyl) Anthranilic Acid, periplasmatic, no gene assigned.
- Tolfenamic Acid M4A [extracellular space] ⇌ Tolfenamic Acid M4A [periplasm]. Tolfenamic Acid M4A diffusion extracellular to periplasm, no gene assigned.
- proton [periplasm] + Tolfenamic Acid M4A [periplasm] → proton [cytosol] + Tolfenamic Acid M4A [cytosol]. Glucuronate transport in via proton symport Tolfenamic Acid M4A, periplasmatic, no gene assigned.
- N-(2-Methyl-3- Chloro-4-Hydroxyphenyl)-Anthranilic Acid [extracellular space] ⇌ N-(2-Methyl-3- Chloro-4-Hydroxyphenyl)-Anthranilic Acid [periplasm]. N-(2-Methyl-3- Chloro-4-Hydroxyphenyl)-Anthranilic Acid  diffusion extracellular to periplasm, no gene assigned.
- proton [periplasm] + N-(2-Methyl-3- Chloro-4-Hydroxyphenyl)-Anthranilic Acid [periplasm] → proton [cytosol] + N-(2-Methyl-3- Chloro-4-Hydroxyphenyl)-Anthranilic Acid [cytosol]. Glucuronate transport in via proton symport N-(2-Methyl-3- Chloro-4-Hydroxyphenyl)-Anthranilic Acid, periplasmatic, no gene assigned.
- Tolfenamic Acid M5A [extracellular space] ⇌ Tolfenamic Acid M5A [periplasm]. Tolfenamic Acid M5A diffusion extracellular to periplasm, no gene assigned.
- proton [periplasm] + Tolfenamic Acid M5A [periplasm] → proton [cytosol] + Tolfenamic Acid M5A [cytosol]. Glucuronate transport in via proton symport Tolfenamic Acid M5A, periplasmatic, no gene assigned.
- Tolfenamic Acid M5B [extracellular space] ⇌ Tolfenamic Acid M5B [periplasm]. Tolfenamic Acid M5B diffusion extracellular to periplasm, no gene assigned.
- proton [periplasm] + Tolfenamic Acid M5B [periplasm] → proton [cytosol] + Tolfenamic Acid M5B [cytosol]. Glucuronate transport in via proton symport Tolfenamic Acid M5B, periplasmatic, no gene assigned.
- N-(2-Methyl-3-Chloro-5-Hydroxyphenyl)-Anthranilic Acid [extracellular space] ⇌ N-(2-Methyl-3-Chloro-5-Hydroxyphenyl)-Anthranilic Acid [periplasm]. N-(2-Methyl-3-Chloro-5-Hydroxyphenyl)-Anthranilic Acid  diffusion extracellular to periplasm, no gene assigned.
- proton [periplasm] + N-(2-Methyl-3-Chloro-5-Hydroxyphenyl)-Anthranilic Acid [periplasm] → proton [cytosol] + N-(2-Methyl-3-Chloro-5-Hydroxyphenyl)-Anthranilic Acid [cytosol]. Glucuronate transport in via proton symport N-(2-Methyl-3-Chloro-5-Hydroxyphenyl)-Anthranilic Acid, periplasmatic, no gene assigned.
- N-(2-Methyl-3-Chloro-5-Hydroxyphenyl)-Anthranilic Acid [cytosol] → N-(2-Methyl-3-Chloro-5-Hydroxyphenyl)-Anthranilic Acid [periplasm]. beta-glucuronidase reaction product export N-(2-Methyl-3-Chloro-5-Hydroxyphenyl)-Anthranilic Acid, periplasmatic, no gene assigned.
- N-(2-Carboxy-3-Chlorophenyl)-Anthranilic Acid [extracellular space] ⇌ N-(2-Carboxy-3-Chlorophenyl)-Anthranilic Acid [periplasm]. N-(2-Carboxy-3-Chlorophenyl)-Anthranilic Acid  diffusion extracellular to periplasm, no gene assigned.
- proton [periplasm] + N-(2-Carboxy-3-Chlorophenyl)-Anthranilic Acid [periplasm] → proton [cytosol] + N-(2-Carboxy-3-Chlorophenyl)-Anthranilic Acid [cytosol]. Glucuronate transport in via proton symport N-(2-Carboxy-3-Chlorophenyl)-Anthranilic Acid, periplasmatic, no gene assigned.
- N-(2-Methyl-3-Chloro-4-Metoxyphenyl)-Anthranilic Acid [extracellular space] ⇌ N-(2-Methyl-3-Chloro-4-Metoxyphenyl)-Anthranilic Acid [periplasm]. N-(2-Methyl-3-Chloro-4-Metoxyphenyl)-Anthranilic Acid  diffusion extracellular to periplasm, no gene assigned.
- proton [periplasm] + N-(2-Methyl-3-Chloro-4-Metoxyphenyl)-Anthranilic Acid [periplasm] → proton [cytosol] + N-(2-Methyl-3-Chloro-4-Metoxyphenyl)-Anthranilic Acid [cytosol]. Glucuronate transport in via proton symport N-(2-Methyl-3-Chloro-4-Metoxyphenyl)-Anthranilic Acid, periplasmatic, no gene assigned.
- Tolfenamic Acid [cytosol] → Tolfenamic Acid [periplasm]. beta-glucuronidase reaction product export Tolfenamic Acid, periplasmatic, no gene assigned.
- Tolfenamic Acid [extracellular space] ⇌ Tolfenamic Acid [periplasm]. Tolfenamic Acid diffusion extracellular to periplasm, no gene assigned.
- Telmisartan Glucuronide [extracellular space] ⇌ Telmisartan Glucuronide [periplasm]. Telmisartan Glucuronide diffusion extracellular to periplasm, no gene assigned.
- proton [periplasm] + Telmisartan Glucuronide [periplasm] → proton [cytosol] + Telmisartan Glucuronide [cytosol]. Glucuronate transport in via proton symport Telmisartan Glucuronide, periplasmatic, no gene assigned.
- Telmisartan [cytosol] → Telmisartan [periplasm]. beta-glucuronidase reaction product export Telmisartan, periplasmatic, no gene assigned.
- Telmisartan [extracellular space] ⇌ Telmisartan [periplasm]. Telmisartan diffusion extracellular to periplasm, no gene assigned.
- thiomethyl-conjugate-acetaminophen [cytosol] → thiomethyl-conjugate-acetaminophen [periplasm]. beta-glucuronidase reaction product export thiomethyl-conjugate-acetaminophen, periplasmatic, no gene assigned.
- thiomethyl-conjugate-acetaminophen [extracellular space] ⇌ thiomethyl-conjugate-acetaminophen [periplasm]. thiomethyl-conjugate-acetaminophen diffusion extracellular to periplasm, no gene assigned.
- Trimethylamine N-oxide [extracellular space] ⇌ Trimethylamine N-oxide [periplasm]. Trimethylamine N-oxide diffusion extracellular to periplasm, no gene assigned.
- trimethylamine [extracellular space] ⇌ trimethylamine [periplasm]. trimethylamine diffusion extracellular to periplasm, no gene assigned.
- Tolcapone N-Acetyl Amino Glucuronide [extracellular space] ⇌ Tolcapone N-Acetyl Amino Glucuronide [periplasm]. Tolcapone N-Acetyl Amino Glucuronide diffusion extracellular to periplasm, no gene assigned.
- proton [periplasm] + Tolcapone N-Acetyl Amino Glucuronide [periplasm] → proton [cytosol] + Tolcapone N-Acetyl Amino Glucuronide [cytosol]. Glucuronate transport in via proton symport Tolcapone N-Acetyl Amino Glucuronide, periplasmatic, no gene assigned.
- Tolcapone N-Acetyl Amino Metabolite [cytosol] → Tolcapone N-Acetyl Amino Metabolite [periplasm]. beta-glucuronidase reaction product export Tolcapone N-Acetyl Amino Metabolite, periplasmatic, no gene assigned.
- Tolcapone N-Acetyl Amino Metabolite [extracellular space] ⇌ Tolcapone N-Acetyl Amino Metabolite [periplasm]. Tolcapone N-Acetyl Amino Metabolite diffusion extracellular to periplasm, no gene assigned.
- Tolcapone Amine Glucuronide [extracellular space] ⇌ Tolcapone Amine Glucuronide [periplasm]. Tolcapone Amine Glucuronide diffusion extracellular to periplasm, no gene assigned.
- proton [periplasm] + Tolcapone Amine Glucuronide [periplasm] → proton [cytosol] + Tolcapone Amine Glucuronide [cytosol]. Glucuronate transport in via proton symport Tolcapone Amine Glucuronide, periplasmatic, no gene assigned.
- Tolcapone Amine Derivative [cytosol] → Tolcapone Amine Derivative [periplasm]. beta-glucuronidase reaction product export Tolcapone Amine Derivative, periplasmatic, no gene assigned.
- Tolcapone Amine Derivative [extracellular space] ⇌ Tolcapone Amine Derivative [periplasm]. Tolcapone Amine Derivative diffusion extracellular to periplasm, no gene assigned.
- Tolcapone 3-Beta-D-Glucuronide [extracellular space] ⇌ Tolcapone 3-Beta-D-Glucuronide [periplasm]. Tolcapone 3-Beta-D-Glucuronide diffusion extracellular to periplasm, no gene assigned.
- proton [periplasm] + Tolcapone 3-Beta-D-Glucuronide [periplasm] → proton [cytosol] + Tolcapone 3-Beta-D-Glucuronide [cytosol]. Glucuronate transport in via proton symport Tolcapone 3-Beta-D-Glucuronide, periplasmatic, no gene assigned.
- Tolcapone [cytosol] → Tolcapone [periplasm]. beta-glucuronidase reaction product export Tolcapone?Ñ?è, periplasmatic, no gene assigned.
- Tolcapone [extracellular space] ⇌ Tolcapone [periplasm]. Tolcapone?Ñ?è diffusion extracellular to periplasm, no gene assigned.
- Tempol Hydroxylamine [cytosol] → Tempol Hydroxylamine [periplasm]. beta-glucuronidase reaction product export Tempol Hydroxylamine, periplasmatic, no gene assigned.
- Tempol Hydroxylamine [extracellular space] ⇌ Tempol Hydroxylamine [periplasm]. Tempol Hydroxylamine diffusion extracellular to periplasm, no gene assigned.
- Tempol 1-O-Glucuronide And 4-O-Glucoside [extracellular space] ⇌ Tempol 1-O-Glucuronide And 4-O-Glucoside [periplasm]. Tempol 1-O-Glucuronide And 4-O-Glucoside diffusion extracellular to periplasm, no gene assigned.
- proton [periplasm] + Tempol 1-O-Glucuronide And 4-O-Glucoside [periplasm] → proton [cytosol] + Tempol 1-O-Glucuronide And 4-O-Glucoside [cytosol]. Glucuronate transport in via proton symport Tempol 1-O-Glucuronide And 4-O-Glucoside, periplasmatic, no gene assigned.
- Tempol 4-O-Glucuronide [extracellular space] ⇌ Tempol 4-O-Glucuronide [periplasm]. Tempol 4-O-Glucuronide diffusion extracellular to periplasm, no gene assigned.
- proton [periplasm] + Tempol 4-O-Glucuronide [periplasm] → proton [cytosol] + Tempol 4-O-Glucuronide [cytosol]. Glucuronate transport in via proton symport Tempol 4-O-Glucuronide, periplasmatic, no gene assigned.
- Tempol 4-O-Glucoside [cytosol] → Tempol 4-O-Glucoside [periplasm]. beta-glucuronidase reaction product export Tempol 4-O-Glucoside, periplasmatic, no gene assigned.
- Tempol 4-O-Glucoside [extracellular space] ⇌ Tempol 4-O-Glucoside [periplasm]. Tempol 4-O-Glucoside diffusion extracellular to periplasm, no gene assigned.
- Trehalose [extracellular space] ⇌ Trehalose [periplasm]. Trehalose diffusion extracellular to periplasm, no gene assigned.
- Phosphoenolpyruvate [cytosol] + Trehalose [periplasm] → Pyruvate [cytosol] + alpha,alpha-Trehalose 6-phosphate [cytosol]. trehalose transport via PEP:Pyr PTS, periplasmatic (EC 2.7.1.69), no gene assigned.
- L-tryptophan [extracellular space] ⇌ L-tryptophan [periplasm]. L-tryptophan diffusion extracellular to periplasm, no gene assigned.
- proton [periplasm] + L-tryptophan [periplasm] ⇌ proton [cytosol] + L-tryptophan [cytosol]. L-tryptophan reversible transport via proton symport, periplasmatic, no gene assigned.
- thiomethyl-sulphoxide-acetaminophen-glucuronide [extracellular space] ⇌ thiomethyl-sulphoxide-acetaminophen-glucuronide [periplasm]. thiomethyl-sulphoxide-acetaminophen-glucuronide diffusion extracellular to periplasm, no gene assigned.
- proton [periplasm] + thiomethyl-sulphoxide-acetaminophen-glucuronide [periplasm] → proton [cytosol] + thiomethyl-sulphoxide-acetaminophen-glucuronide [cytosol]. Glucuronate transport in via proton symport thiomethyl-sulphoxide-acetaminophen-glucuronide, periplasmatic, no gene assigned.
- thiosulfate(2-) [extracellular space] ⇌ thiosulfate(2-) [periplasm]. thiosulfate(2-) diffusion extracellular to periplasm, no gene assigned.
- ATP [cytosol] + Water [cytosol] + thiosulfate(2-) [periplasm] → ADP [cytosol] + proton [cytosol] + hydrogenphosphate [cytosol] + thiosulfate(2-) [cytosol]. thiosulfate transport via ABC system, periplasmatic (EC 3.6.3.25), no gene assigned.
- tetradecanoate (n-C14:0) [extracellular space] ⇌ tetradecanoate (n-C14:0) [periplasm]. tetradecanoate (n-C14:0) diffusion extracellular to periplasm, no gene assigned.
- proton [periplasm] + tetradecanoate (n-C14:0) [periplasm] → proton [cytosol] + tetradecanoate (n-C14:0) [cytosol]. Tetradecanoate transport via proton symport, periplasmatic, no gene assigned.
- L-tyrosine [extracellular space] ⇌ L-tyrosine [periplasm]. L-tyrosine diffusion extracellular to periplasm, no gene assigned.
- proton [periplasm] + L-tyrosine [periplasm] ⇌ proton [cytosol] + L-tyrosine [cytosol]. L-tyrosine reversible transport via proton symport, periplasmatic, no gene assigned.
- uracil [extracellular space] ⇌ uracil [periplasm]. uracil diffusion extracellular to periplasm, no gene assigned.
- proton [periplasm] + uracil [periplasm] → proton [cytosol] + uracil [cytosol]. uracil transport in via proton symport, periplasmatic, no gene assigned.
- Uridine [extracellular space] ⇌ Uridine [periplasm]. Uridine diffusion extracellular to periplasm, no gene assigned.
- proton [periplasm] + Uridine [periplasm] ⇌ proton [cytosol] + Uridine [cytosol]. Uridine Transport in via Proton Symport Reversible, periplasmatic, no gene assigned.
- Sodium [periplasm] + Uridine [periplasm] → Sodium [cytosol] + Uridine [cytosol]. Uridine Transport in via Sodium Symport, periplasmatic, no gene assigned.
- L-valine [extracellular space] ⇌ L-valine [periplasm]. L-valine diffusion extracellular to periplasm, no gene assigned.
- ATP [cytosol] + Water [cytosol] + L-valine [periplasm] → ADP [cytosol] + proton [cytosol] + hydrogenphosphate [cytosol] + L-valine [cytosol]. L-valine transport via ABC system, periplasmatic, no gene assigned.
- proton [periplasm] + L-valine [periplasm] ⇌ proton [cytosol] + L-valine [cytosol]. L-valine reversible transport via proton symport, periplasmatic, no gene assigned.
- Xanthine [extracellular space] ⇌ Xanthine [periplasm]. Xanthine diffusion extracellular to periplasm, no gene assigned.
- proton [periplasm] + Xanthine [periplasm] → proton [cytosol] + Xanthine [cytosol]. xanthine transport in via proton symport, periplasmatic, no gene assigned.
- xanthosine [extracellular space] ⇌ xanthosine [periplasm]. xanthosine diffusion extracellular to periplasm, no gene assigned.
- proton [periplasm] + xanthosine [periplasm] ⇌ proton [cytosol] + xanthosine [cytosol]. Xanthosine transport via proton symport (periplasm), periplasmatic, no gene assigned.
- aldehydo-D-xylose [extracellular space] ⇌ aldehydo-D-xylose [periplasm]. aldehydo-D-xylose diffusion extracellular to periplasm, no gene assigned.
- ATP [cytosol] + Water [cytosol] + aldehydo-D-xylose [periplasm] → ADP [cytosol] + proton [cytosol] + hydrogenphosphate [cytosol] + aldehydo-D-xylose [cytosol]. D-xylose transport via ABC system, periplasmatic, no gene assigned.
- aldehydo-D-xylose [periplasm] ⇌ aldehydo-D-xylose [cytosol]. D-Xylose Reversible Transport, periplasmatic, no gene assigned.
- Zinc [extracellular space] ⇌ Zinc [periplasm]. Zinc diffusion extracellular to periplasm, no gene assigned.
- ATP [cytosol] + Water [cytosol] + Zinc [periplasm] → ADP [cytosol] + proton [cytosol] + hydrogenphosphate [cytosol] + Zinc [cytosol]. zinc transport via ABC system, periplasmatic (EC 3.6.3.5), no gene assigned.

Subsystem: Transport, periplasmatic